A KEGG organism pathway
Organism: Chryseobacterium gleum (Prokaryotes > Bacteria > Bacteroidota > Chryseobacterium) (part 1 of 7)
Projected from a reference pathway through KEGG orthologs, so not all of it need apply to this organism.

Reaction sequence 1:
Step 1: Acetyl-[acyl-carrier protein] + Malonyl-[acyl-carrier protein] <=> Acetoacetyl-[acp]. Acetyl-[acyl-carrier protein] + Malonyl-[acyl-carrier protein] <=> Acetoacetyl-[acp] + CO2 + Acyl-carrier protein (R04355, EC 2.3.1.179, 2.3.1.41). Catalysed by 3-oxoacyl-[acyl-carrier-protein] synthase I: fabB (NCTC11432_02978); 3-oxoacyl-[acyl-carrier-protein] synthase II: fabF_1 (NCTC11432_02771), fabF_3 (NCTC11432_02964), fabF_4 (NCTC11432_03555).
Step 2: Acetoacetyl-[acp] <=> (3R)-3-Hydroxybutanoyl-[acyl-carrier protein]. (3R)-3-Hydroxybutanoyl-[acyl-carrier protein] + NADP+ <=> Acetoacetyl-[acp] + NADPH + H+ (R04533, EC 1.1.1.100). Catalysed by 3-oxoacyl-[acyl-carrier protein] reductase: fabG_1 (NCTC11432_00161), fabG_3 (NCTC11432_00525), fabG_8 (NCTC11432_02979), fabG_9 (NCTC11432_03315), fabG_10 (NCTC11432_03845).
Step 3: (3R)-3-Hydroxybutanoyl-[acyl-carrier protein] <=> But-2-enoyl-[acyl-carrier protein]. (3R)-3-Hydroxybutanoyl-[acyl-carrier protein] <=> But-2-enoyl-[acyl-carrier protein] + H2O (R04428, EC 4.2.1.59). Catalysed by 3-hydroxyacyl-[acyl-carrier-protein] dehydratase: NCTC11432_02954, NCTC11432_02955, NCTC11432_02969; UDP-3-O-[3-hydroxymyristoyl] N-acetylglucosamine deacetylase / 3-hydroxyacyl-[acyl-carrier-protein] dehydratase: lpxC (NCTC11432_02290).
Step 4: But-2-enoyl-[acyl-carrier protein] <=> Butyryl-[acp]. Butyryl-[acp] + NAD+ <=> But-2-enoyl-[acyl-carrier protein] + NADH + H+ (R04429, EC 1.3.1.9). Catalysed by enoyl-[acyl-carrier protein] reductase I: fabI (NCTC11432_00330); enoyl-[acyl-carrier protein] reductase II: NCTC11432_04942. Alternatively: Butyryl-[acp] + NADP+ <=> But-2-enoyl-[acyl-carrier protein] + NADPH + H+ (R04430, EC 1.3.1.10). Catalysed by enoyl-[acyl-carrier protein] reductase I: fabI.
Step 5: Butyryl-[acp] + Malonyl-[acyl-carrier protein] <=> 3-Oxohexanoyl-[acp]. Butyryl-[acp] + Malonyl-[acyl-carrier protein] <=> 3-Oxohexanoyl-[acp] + CO2 + Acyl-carrier protein (R04952, EC 2.3.1.179, 2.3.1.41). Catalysed by 3-oxoacyl-[acyl-carrier-protein] synthase I: fabB; 3-oxoacyl-[acyl-carrier-protein] synthase II: fabF_1, fabF_3, fabF_4.
Step 6: 3-Oxohexanoyl-[acp] <=> (3R)-3-Hydroxyhexanoyl-[acyl-carrier protein]. (3R)-3-Hydroxyhexanoyl-[acyl-carrier protein] + NADP+ <=> 3-Oxohexanoyl-[acp] + NADPH + H+ (R04953, EC 1.1.1.100). Catalysed by 3-oxoacyl-[acyl-carrier protein] reductase: fabG_1, fabG_3, fabG_8, fabG_9, fabG_10.
Step 7: (3R)-3-Hydroxyhexanoyl-[acyl-carrier protein] <=> trans-Hex-2-enoyl-[acp]. (3R)-3-Hydroxyhexanoyl-[acyl-carrier protein] <=> trans-Hex-2-enoyl-[acp] + H2O (R04954, EC 4.2.1.59). Catalysed by 3-hydroxyacyl-[acyl-carrier-protein] dehydratase: NCTC11432_02954, NCTC11432_02955, NCTC11432_02969; UDP-3-O-[3-hydroxymyristoyl] N-acetylglucosamine deacetylase / 3-hydroxyacyl-[acyl-carrier-protein] dehydratase: lpxC.
Step 8: trans-Hex-2-enoyl-[acp] <=> Hexanoyl-[acp]. Hexanoyl-[acp] + NAD+ <=> trans-Hex-2-enoyl-[acp] + NADH + H+ (R04955, EC 1.3.1.9). Catalysed by enoyl-[acyl-carrier protein] reductase I: fabI; enoyl-[acyl-carrier protein] reductase II: NCTC11432_04942. Alternatively: Hexanoyl-[acp] + NADP+ <=> trans-Hex-2-enoyl-[acp] + NADPH + H+ (R04956, EC 1.3.1.10). Catalysed by enoyl-[acyl-carrier protein] reductase I: fabI.
Step 9: Hexanoyl-[acp] + Malonyl-[acyl-carrier protein] <=> 3-Oxooctanoyl-[acp]. Hexanoyl-[acp] + Malonyl-[acyl-carrier protein] <=> 3-Oxooctanoyl-[acp] + CO2 + Acyl-carrier protein (R04957, EC 2.3.1.179, 2.3.1.41). Catalysed by 3-oxoacyl-[acyl-carrier-protein] synthase I: fabB; 3-oxoacyl-[acyl-carrier-protein] synthase II: fabF_1, fabF_3, fabF_4.
Step 10: 3-Oxooctanoyl-[acp] <=> (3R)-3-Hydroxyoctanoyl-[acyl-carrier protein]. (3R)-3-Hydroxyoctanoyl-[acyl-carrier protein] + NADP+ <=> 3-Oxooctanoyl-[acp] + NADPH + H+ (R04536, EC 1.1.1.100). Catalysed by 3-oxoacyl-[acyl-carrier protein] reductase: fabG_1, fabG_3, fabG_8, fabG_9, fabG_10.
Step 11: (3R)-3-Hydroxyoctanoyl-[acyl-carrier protein] <=> trans-Oct-2-enoyl-[acp]. (3R)-3-Hydroxyoctanoyl-[acyl-carrier protein] <=> trans-Oct-2-enoyl-[acp] + H2O (R04537, EC 4.2.1.59). Catalysed by 3-hydroxyacyl-[acyl-carrier-protein] dehydratase: NCTC11432_02954, NCTC11432_02955, NCTC11432_02969; UDP-3-O-[3-hydroxymyristoyl] N-acetylglucosamine deacetylase / 3-hydroxyacyl-[acyl-carrier-protein] dehydratase: lpxC.
Step 12: trans-Oct-2-enoyl-[acp] <=> Octanoyl-[acp]. Octanoyl-[acp] + NAD+ <=> trans-Oct-2-enoyl-[acp] + NADH + H+ (R04958, EC 1.3.1.9). Catalysed by enoyl-[acyl-carrier protein] reductase I: fabI; enoyl-[acyl-carrier protein] reductase II: NCTC11432_04942. Alternatively: Octanoyl-[acp] + NADP+ <=> trans-Oct-2-enoyl-[acp] + NADPH + H+ (R04959, EC 1.3.1.10). Catalysed by enoyl-[acyl-carrier protein] reductase I: fabI.
Step 13: Octanoyl-[acp] + Malonyl-[acyl-carrier protein] <=> 3-Oxodecanoyl-[acp]. Octanoyl-[acp] + Malonyl-[acyl-carrier protein] <=> 3-Oxodecanoyl-[acp] + CO2 + Acyl-carrier protein (R04960, EC 2.3.1.179, 2.3.1.41). Catalysed by 3-oxoacyl-[acyl-carrier-protein] synthase I: fabB; 3-oxoacyl-[acyl-carrier-protein] synthase II: fabF_1, fabF_3, fabF_4.
Step 14: 3-Oxodecanoyl-[acp] <=> (3R)-3-Hydroxydecanoyl-[acyl-carrier protein]. (3R)-3-Hydroxydecanoyl-[acyl-carrier protein] + NADP+ <=> 3-Oxodecanoyl-[acp] + NADPH (R04534, EC 1.1.1.100). Catalysed by 3-oxoacyl-[acyl-carrier protein] reductase: fabG_1, fabG_3, fabG_8, fabG_9, fabG_10.
Step 15: (3R)-3-Hydroxydecanoyl-[acyl-carrier protein] <=> trans-Dec-2-enoyl-[acp]. (3R)-3-Hydroxydecanoyl-[acyl-carrier protein] <=> trans-Dec-2-enoyl-[acp] + H2O (R04535, EC 4.2.1.59). Catalysed by 3-hydroxyacyl-[acyl-carrier-protein] dehydratase: NCTC11432_02954, NCTC11432_02955, NCTC11432_02969; UDP-3-O-[3-hydroxymyristoyl] N-acetylglucosamine deacetylase / 3-hydroxyacyl-[acyl-carrier-protein] dehydratase: lpxC.
Step 16: trans-Dec-2-enoyl-[acp] <=> Decanoyl-[acp]. Decanoyl-[acp] + NAD+ <=> trans-Dec-2-enoyl-[acp] + NADH + H+ (R04961, EC 1.3.1.9). Catalysed by enoyl-[acyl-carrier protein] reductase I: fabI; enoyl-[acyl-carrier protein] reductase II: NCTC11432_04942. Alternatively: Decanoyl-[acp] + NADP+ <=> trans-Dec-2-enoyl-[acp] + NADPH + H+ (R04962, EC 1.3.1.10). Catalysed by enoyl-[acyl-carrier protein] reductase I: fabI.
Step 17: Decanoyl-[acp] + Malonyl-[acyl-carrier protein] <=> 3-Oxododecanoyl-[acp]. Decanoyl-[acp] + Malonyl-[acyl-carrier protein] <=> 3-Oxododecanoyl-[acp] + CO2 + Acyl-carrier protein (R04963, EC 2.3.1.179, 2.3.1.41). Catalysed by 3-oxoacyl-[acyl-carrier-protein] synthase I: fabB; 3-oxoacyl-[acyl-carrier-protein] synthase II: fabF_1, fabF_3, fabF_4.
Step 18: 3-Oxododecanoyl-[acp] <=> (3R)-3-Hydroxydodecanoyl-[acyl-carrier protein]. (3R)-3-Hydroxydodecanoyl-[acyl-carrier protein] + NADP+ <=> 3-Oxododecanoyl-[acp] + NADPH + H+ (R04964, EC 1.1.1.100). Catalysed by 3-oxoacyl-[acyl-carrier protein] reductase: fabG_1, fabG_3, fabG_8, fabG_9, fabG_10.
Step 19: (3R)-3-Hydroxydodecanoyl-[acyl-carrier protein] <=> trans-Dodec-2-enoyl-[acp]. (3R)-3-Hydroxydodecanoyl-[acyl-carrier protein] <=> trans-Dodec-2-enoyl-[acp] + H2O (R04965, EC 4.2.1.59). Catalysed by 3-hydroxyacyl-[acyl-carrier-protein] dehydratase: NCTC11432_02954, NCTC11432_02955, NCTC11432_02969; UDP-3-O-[3-hydroxymyristoyl] N-acetylglucosamine deacetylase / 3-hydroxyacyl-[acyl-carrier-protein] dehydratase: lpxC.
Step 20: trans-Dodec-2-enoyl-[acp] <=> Dodecanoyl-[acyl-carrier protein]. Dodecanoyl-[acyl-carrier protein] + NAD+ <=> trans-Dodec-2-enoyl-[acp] + NADH + H+ (R04724, EC 1.3.1.9). Catalysed by enoyl-[acyl-carrier protein] reductase I: fabI; enoyl-[acyl-carrier protein] reductase II: NCTC11432_04942. Alternatively: Dodecanoyl-[acyl-carrier protein] + NADP+ <=> trans-Dodec-2-enoyl-[acp] + NADPH + H+ (R04725, EC 1.3.1.10). Catalysed by enoyl-[acyl-carrier protein] reductase I: fabI.
Step 21: Dodecanoyl-[acyl-carrier protein] + Malonyl-[acyl-carrier protein] <=> 3-Oxotetradecanoyl-[acp]. Dodecanoyl-[acyl-carrier protein] + Malonyl-[acyl-carrier protein] <=> 3-Oxotetradecanoyl-[acp] + CO2 + Acyl-carrier protein (R04726, EC 2.3.1.179, 2.3.1.41). Catalysed by 3-oxoacyl-[acyl-carrier-protein] synthase I: fabB; 3-oxoacyl-[acyl-carrier-protein] synthase II: fabF_1, fabF_3, fabF_4.
Step 22: 3-Oxotetradecanoyl-[acp] <=> (3R)-3-Hydroxytetradecanoyl-[acyl-carrier protein]. (3R)-3-Hydroxytetradecanoyl-[acyl-carrier protein] + NADP+ <=> 3-Oxotetradecanoyl-[acp] + NADPH + H+ (R04566, EC 1.1.1.100). Catalysed by 3-oxoacyl-[acyl-carrier protein] reductase: fabG_1, fabG_3, fabG_8, fabG_9, fabG_10.
Step 23: (3R)-3-Hydroxytetradecanoyl-[acyl-carrier protein] <=> trans-Tetradec-2-enoyl-[acp]. (3R)-3-Hydroxytetradecanoyl-[acyl-carrier protein] <=> trans-Tetradec-2-enoyl-[acp] + H2O (R04568, EC 4.2.1.59). Catalysed by 3-hydroxyacyl-[acyl-carrier-protein] dehydratase: NCTC11432_02954, NCTC11432_02955, NCTC11432_02969; UDP-3-O-[3-hydroxymyristoyl] N-acetylglucosamine deacetylase / 3-hydroxyacyl-[acyl-carrier-protein] dehydratase: lpxC.
Step 24: trans-Tetradec-2-enoyl-[acp] <=> Tetradecanoyl-[acp]. Tetradecanoyl-[acp] + NAD+ <=> trans-Tetradec-2-enoyl-[acp] + NADH + H+ (R04966, EC 1.3.1.9). Catalysed by enoyl-[acyl-carrier protein] reductase I: fabI; enoyl-[acyl-carrier protein] reductase II: NCTC11432_04942. Alternatively: Tetradecanoyl-[acp] + NADP+ <=> trans-Tetradec-2-enoyl-[acp] + NADPH + H+ (R04967, EC 1.3.1.10). Catalysed by enoyl-[acyl-carrier protein] reductase I: fabI.
Step 25: Tetradecanoyl-[acp] + Malonyl-[acyl-carrier protein] <=> 3-Oxohexadecanoyl-[acp]. Tetradecanoyl-[acp] + Malonyl-[acyl-carrier protein] <=> 3-Oxohexadecanoyl-[acp] + CO2 + Acyl-carrier protein (R04968, EC 2.3.1.179, 2.3.1.41). Catalysed by 3-oxoacyl-[acyl-carrier-protein] synthase I: fabB; 3-oxoacyl-[acyl-carrier-protein] synthase II: fabF_1, fabF_3, fabF_4.
Step 26: 3-Oxohexadecanoyl-[acp] <=> (3R)-3-Hydroxypalmitoyl-[acyl-carrier protein]. (3R)-3-Hydroxypalmitoyl-[acyl-carrier protein] + NADP+ <=> 3-Oxohexadecanoyl-[acp] + NADPH + H+ (R04543, EC 1.1.1.100). Catalysed by 3-oxoacyl-[acyl-carrier protein] reductase: fabG_1, fabG_3, fabG_8, fabG_9, fabG_10.
Step 27: (3R)-3-Hydroxypalmitoyl-[acyl-carrier protein] <=> trans-Hexadec-2-enoyl-[acp]. (3R)-3-Hydroxypalmitoyl-[acyl-carrier protein] <=> trans-Hexadec-2-enoyl-[acp] + H2O (R04544, EC 4.2.1.59). Catalysed by 3-hydroxyacyl-[acyl-carrier-protein] dehydratase: NCTC11432_02954, NCTC11432_02955, NCTC11432_02969; UDP-3-O-[3-hydroxymyristoyl] N-acetylglucosamine deacetylase / 3-hydroxyacyl-[acyl-carrier-protein] dehydratase: lpxC.
Step 28: trans-Hexadec-2-enoyl-[acp] <=> Hexadecanoyl-[acp]. Hexadecanoyl-[acp] + NAD+ <=> trans-Hexadec-2-enoyl-[acp] + NADH + H+ (R04969, EC 1.3.1.9). Catalysed by enoyl-[acyl-carrier protein] reductase I: fabI; enoyl-[acyl-carrier protein] reductase II: NCTC11432_04942. Alternatively: Hexadecanoyl-[acp] + NADP+ <=> trans-Hexadec-2-enoyl-[acp] + NADPH + H+ (R04970, EC 1.3.1.10). Catalysed by enoyl-[acyl-carrier protein] reductase I: fabI.

Reaction sequence 2:
Step 1: Acetyl-CoA + Oxaloacetate <=> Citrate. Citrate + CoA <=> Acetyl-CoA + H2O + Oxaloacetate (R00351, EC 2.3.3.1). Catalysed by citrate synthase: gltA2 (NCTC11432_03819).
Step 2: Citrate <=> Isocitrate. Citrate <=> cis-Aconitate + H2O (R01325, EC 4.2.1.3). Catalysed by aconitate hydratase 2 / 2-methylisocitrate dehydratase: acnB (NCTC11432_03017); aconitate hydratase A / 2-methylisocitrate dehydratase: acn (NCTC11432_03018). Then: Isocitrate <=> cis-Aconitate + H2O (R01900, EC 4.2.1.3). Catalysed by aconitate hydratase 2 / 2-methylisocitrate dehydratase: acnB; aconitate hydratase A / 2-methylisocitrate dehydratase: acn. Alternatively: Citrate <=> Isocitrate (R01324, EC 4.2.1.3). Catalysed by aconitate hydratase 2 / 2-methylisocitrate dehydratase: acnB; aconitate hydratase A / 2-methylisocitrate dehydratase: acn.
Step 3: Isocitrate <=> 2-Oxoglutarate. Isocitrate + NADP+ <=> Oxalosuccinate + NADPH + H+ (R01899, EC 1.1.1.42). Catalysed by isocitrate dehydrogenase: icd (NCTC11432_01623). Then: Oxalosuccinate <=> 2-Oxoglutarate + CO2 (R00268, EC 1.1.1.42). Catalysed by isocitrate dehydrogenase: icd. Alternatively: Isocitrate + NADP+ <=> 2-Oxoglutarate + CO2 + NADPH + H+ (R00267, EC 1.1.1.42). Catalysed by isocitrate dehydrogenase: icd.
Step 4: 2-Oxoglutarate + Enzyme N6-(lipoyl)lysine => [Dihydrolipoyllysine-residue succinyltransferase] S-succinyldihydrolipoyllysine. 2-Oxoglutarate + Thiamin diphosphate <=> 3-Carboxy-1-hydroxypropyl-ThPP + CO2 (R00621, EC 1.2.4.2). Catalysed by 2-oxoglutarate dehydrogenase E1 component: sucA (NCTC11432_00985). Then: 3-Carboxy-1-hydroxypropyl-ThPP + Enzyme N6-(lipoyl)lysine <=> [Dihydrolipoyllysine-residue succinyltransferase] S-succinyldihydrolipoyllysine + Thiamin diphosphate (R03316, EC 1.2.4.2). Catalysed by 2-oxoglutarate dehydrogenase E1 component: sucA. Alternatively: 2-Oxoglutarate + Enzyme N6-(lipoyl)lysine <=> [Dihydrolipoyllysine-residue succinyltransferase] S-succinyldihydrolipoyllysine + CO2 (R01700, EC 1.2.4.2). Catalysed by 2-oxoglutarate dehydrogenase E1 component: sucA.
Step 5: [Dihydrolipoyllysine-residue succinyltransferase] S-succinyldihydrolipoyllysine => Succinyl-CoA + Enzyme N6-(dihydrolipoyl)lysine. Succinyl-CoA + Enzyme N6-(dihydrolipoyl)lysine <=> CoA + [Dihydrolipoyllysine-residue succinyltransferase] S-succinyldihydrolipoyllysine (R02570, EC 2.3.1.61). Catalysed by 2-oxoglutarate dehydrogenase E2 component (dihydrolipoamide succinyltransferase): pdhC_2 (NCTC11432_00966), sucB (NCTC11432_00984).
Step 6: Enzyme N6-(dihydrolipoyl)lysine <=> Enzyme N6-(lipoyl)lysine. Enzyme N6-(dihydrolipoyl)lysine + NAD+ <=> Enzyme N6-(lipoyl)lysine + NADH + H+ (R07618, EC 1.8.1.4). Catalysed by dihydrolipoyl dehydrogenase: NCTC11432_00043, NCTC11432_01032, pdhD (NCTC11432_01761).
Step 7: Succinyl-CoA <=> Succinate. ATP + Succinate + CoA <=> ADP + Orthophosphate + Succinyl-CoA (R00405, EC 6.2.1.5). Catalysed by succinyl-CoA synthetase alpha subunit: sucD (NCTC11432_02285); succinyl-CoA synthetase beta subunit: sucC (NCTC11432_02575). Alternatively: Succinyl-CoA + Acetate <=> Acetyl-CoA + Succinate (R10343, EC 2.8.3.18). Catalysed by succinyl-CoA:acetate CoA-transferase: scpC_2 (NCTC11432_04448).
Step 8: Succinate <=> Fumarate. Quinone + Succinate <=> Hydroquinone + Fumarate (R02164, EC 1.3.5.1). Catalysed by succinate dehydrogenase flavoprotein subunit: frdA_1 (NCTC11432_02112), frdA_2 (NCTC11432_02790); succinate dehydrogenase iron-sulfur subunit: frdB_1 (NCTC11432_02113), frdB_2 (NCTC11432_02789); succinate dehydrogenase cytochrome b subunit: NCTC11432_02111, NCTC11432_02791.
Step 9: Fumarate <=> (S)-Malate. (S)-Malate <=> Fumarate + H2O (R01082, EC 4.2.1.2). Catalysed by fumarate hydratase, class I: fumA (NCTC11432_03094); fumarate hydratase, class II: fumC (NCTC11432_03095).
Step 10: (S)-Malate <=> Oxaloacetate. (S)-Malate + NAD+ <=> Oxaloacetate + NADH + H+ (R00342, EC 1.1.1.37). Catalysed by malate dehydrogenase: mdh (NCTC11432_02105). Alternatively: (S)-Malate + Quinone <=> Oxaloacetate + Hydroquinone (R00361, EC 1.1.5.4). Catalysed by malate dehydrogenase (quinone): mqo1 (NCTC11432_04205).

Reaction sequence 3 (genes listed for only part of it):
Step 1: GTP <=> Formamidopyrimidine nucleoside triphosphate. GTP + H2O <=> Formamidopyrimidine nucleoside triphosphate (R00428, EC 3.5.4.16). Catalysed by GTP cyclohydrolase IA: folE (NCTC11432_03873).
Step 2: Formamidopyrimidine nucleoside triphosphate <=> 2,5-Diaminopyrimidine nucleoside triphosphate. Formamidopyrimidine nucleoside triphosphate + H2O <=> 2,5-Diaminopyrimidine nucleoside triphosphate + Formate (R05046, EC 3.5.4.16). Catalysed by GTP cyclohydrolase IA: folE.
Step 3: 2,5-Diaminopyrimidine nucleoside triphosphate <=> 2,5-Diamino-6-(5'-triphosphoryl-3',4'-trihydroxy-2'-oxopentyl)-amino-4-oxopyrimidine (R05048, EC 3.5.4.16). Catalysed by GTP cyclohydrolase IA: folE.
Step 4: 2,5-Diamino-6-(5'-triphosphoryl-3',4'-trihydroxy-2'-oxopentyl)-amino-4-oxopyrimidine <=> 7,8-Dihydroneopterin 3'-triphosphate. 7,8-Dihydroneopterin 3'-triphosphate + H2O <=> 2,5-Diamino-6-(5'-triphosphoryl-3',4'-trihydroxy-2'-oxopentyl)-amino-4-oxopyrimidine (R04639, EC 3.5.4.16). Catalysed by GTP cyclohydrolase IA: folE.
Step 5: 7,8-Dihydroneopterin 3'-triphosphate <=> Dihydroneopterin phosphate. Reaction R04638. No gene is listed for this step.
Step 6: Dihydroneopterin phosphate <=> 7,8-Dihydroneopterin. Reaction R04621. No gene is listed for this step.
* Alternative to steps 5-6: 7,8-Dihydroneopterin 3'-triphosphate <=> 7,8-Dihydroneopterin. 7,8-Dihydroneopterin 3'-triphosphate + 3 H2O <=> 7,8-Dihydroneopterin + 3 Orthophosphate (R04620, EC 3.1.3.1). Catalysed by alkaline phosphatase: phoA_1 (NCTC11432_00816), phoA_2 (NCTC11432_02914); alkaline phosphatase D: pld (NCTC11432_04102), precursor.
Step 7: 7,8-Dihydroneopterin <=> 6-(Hydroxymethyl)-7,8-dihydropterin. 7,8-Dihydroneopterin <=> Glycolaldehyde + 6-(Hydroxymethyl)-7,8-dihydropterin (R03504, EC 4.1.2.25). Catalysed by 7,8-dihydroneopterin aldolase/epimerase/oxygenase: folB (NCTC11432_02537).
Step 8: 6-(Hydroxymethyl)-7,8-dihydropterin <=> 6-Hydroxymethyl-7,8-dihydropterin diphosphate. ATP + 6-(Hydroxymethyl)-7,8-dihydropterin <=> AMP + 6-Hydroxymethyl-7,8-dihydropterin diphosphate (R03503, EC 2.7.6.3). Catalysed by 2-amino-4-hydroxy-6-hydroxymethyldihydropteridine diphosphokinase: folK (NCTC11432_02499).
Step 9: From the product of step 7: 6-(Hydroxymethyl)-7,8-dihydropterin <=> Dihydropteroate. 6-(Hydroxymethyl)-7,8-dihydropterin + 4-Aminobenzoate <=> Dihydropteroate + H2O (R03066, EC 2.5.1.15). Catalysed by dihydropteroate synthase: folP (NCTC11432_05098).
Step 10: From the product of step 8: 6-Hydroxymethyl-7,8-dihydropterin diphosphate <=> Dihydropteroate. 6-Hydroxymethyl-7,8-dihydropterin diphosphate + 4-Aminobenzoate <=> Diphosphate + Dihydropteroate (R03067, EC 2.5.1.15). Catalysed by dihydropteroate synthase: folP.
Step 11: Dihydropteroate <=> Dihydrofolate. ATP + Dihydropteroate + L-Glutamate <=> ADP + Orthophosphate + Dihydrofolate (R02237, EC 6.3.2.12, 6.3.2.17). Catalysed by dihydrofolate synthase / folylpolyglutamate synthase: fgs (NCTC11432_03349).
Step 12: Dihydrofolate <=> Tetrahydrofolate. Tetrahydrofolate + NAD+ <=> Dihydrofolate + NADH + H+ (R00936, EC 1.5.1.3). Catalysed by dihydrofolate reductase: dhfrIII (NCTC11432_04030). Alternatively: Tetrahydrofolate + NADP+ <=> Dihydrofolate + NADPH + H+ (R00939, EC 1.5.1.3). Catalysed by dihydrofolate reductase: dhfrIII.

Reaction sequence 4:
Step 1: beta-D-Glucose 6-phosphate <=> D-Glucono-1,5-lactone 6-phosphate. beta-D-Glucose 6-phosphate + NADP+ <=> D-Glucono-1,5-lactone 6-phosphate + NADPH + H+ (R02736, EC 1.1.1.363, 1.1.1.49). Catalysed by glucose-6-phosphate 1-dehydrogenase: zwf (NCTC11432_01119). Alternatively: beta-D-Glucose 6-phosphate + NAD+ <=> D-Glucono-1,5-lactone 6-phosphate + NADH + H+ (R10907, EC 1.1.1.363). Catalysed by glucose-6-phosphate 1-dehydrogenase: zwf.
Step 2: D-Glucono-1,5-lactone 6-phosphate <=> 6-Phospho-D-gluconate. D-Glucono-1,5-lactone 6-phosphate + H2O <=> 6-Phospho-D-gluconate (R02035, EC 3.1.1.31). Catalysed by 6-phosphogluconolactonase: pgl (NCTC11432_01118).
Step 3: 6-Phospho-D-gluconate <=> D-Ribulose 5-phosphate. 6-Phospho-D-gluconate + NADP+ <=> D-Ribulose 5-phosphate + CO2 + NADPH + H+ (R01528, EC 1.1.1.44). Catalysed by 6-phosphogluconate dehydrogenase: yqjI (NCTC11432_01120). Alternatively: 6-Phospho-D-gluconate + NAD+ <=> D-Ribulose 5-phosphate + CO2 + NADH + H+ (R10221, EC 1.1.1.343). Catalysed by 6-phosphogluconate dehydrogenase: yqjI.
Step 4: D-Ribulose 5-phosphate <=> D-Xylulose 5-phosphate (R01529, EC 5.1.3.1). Catalysed by ribulose-phosphate 3-epimerase: rpe (NCTC11432_00287).
Step 5: From the product of step 3: D-Ribulose 5-phosphate <=> D-Ribose 5-phosphate. D-Ribose 5-phosphate <=> D-Ribulose 5-phosphate (R01056, EC 5.3.1.6). Catalysed by ribose 5-phosphate isomerase B: rpiB (NCTC11432_03304).
Step 6: D-Ribose 5-phosphate + D-Xylulose 5-phosphate <=> Sedoheptulose 7-phosphate + D-Glyceraldehyde 3-phosphate. Sedoheptulose 7-phosphate + D-Glyceraldehyde 3-phosphate <=> D-Ribose 5-phosphate + D-Xylulose 5-phosphate (R01641, EC 2.2.1.1). Catalysed by transketolase: dxs (NCTC11432_04394), tktB (NCTC11432_04395).
Step 7: Sedoheptulose 7-phosphate + D-Glyceraldehyde 3-phosphate <=> D-Erythrose 4-phosphate + D-Fructose 6-phosphate (R08575, EC 2.2.1.2). Catalysed by transaldolase: tal (NCTC11432_01048).
Step 8: D-Erythrose 4-phosphate + D-Xylulose 5-phosphate <=> D-Fructose 6-phosphate + D-Glyceraldehyde 3-phosphate. D-Fructose 6-phosphate + D-Glyceraldehyde 3-phosphate <=> D-Erythrose 4-phosphate + D-Xylulose 5-phosphate (R01067, EC 2.2.1.1). Catalysed by transketolase: dxs, tktB.
Step 9: D-Fructose 6-phosphate <=> alpha-D-Glucose 6-phosphate. alpha-D-Glucose 6-phosphate <=> D-Fructose 6-phosphate (R13199, EC 5.3.1.9). Catalysed by glucose-6-phosphate isomerase: pgi (NCTC11432_03066).
Step 10: alpha-D-Glucose 6-phosphate <=> beta-D-Glucose 6-phosphate (R02739, EC 5.3.1.9). Catalysed by glucose-6-phosphate isomerase: pgi.

Reaction sequence 5:
Step 1: Pyruvate <=> (S)-2-Acetolactate. (S)-2-Acetolactate + CO2 <=> 2 Pyruvate (R00226, EC 2.2.1.6). Catalysed by acetolactate synthase I/II/III large subunit: ilvB (NCTC11432_05101); acetolactate synthase I/III small subunit: ilvH (NCTC11432_05102).
Step 2: (S)-2-Acetolactate <=> 3-Hydroxy-3-methyl-2-oxobutanoic acid (R05071, EC 1.1.1.86). Catalysed by ketol-acid reductoisomerase: ilvC (NCTC11432_05103).
Step 3: 3-Hydroxy-3-methyl-2-oxobutanoic acid => (R)-2,3-Dihydroxy-3-methylbutanoate. (R)-2,3-Dihydroxy-3-methylbutanoate + NADP+ <=> 3-Hydroxy-3-methyl-2-oxobutanoic acid + NADPH + H+ (R04440, EC 1.1.1.86). Catalysed by ketol-acid reductoisomerase: ilvC.
* Alternative to steps 2-3: (S)-2-Acetolactate => (R)-2,3-Dihydroxy-3-methylbutanoate. (R)-2,3-Dihydroxy-3-methylbutanoate + NADP+ <=> (S)-2-Acetolactate + NADPH + H+ (R04439, EC 1.1.1.86). Catalysed by ketol-acid reductoisomerase: ilvC.
Step 4: (R)-2,3-Dihydroxy-3-methylbutanoate <=> 3-Methyl-2-oxobutanoic acid. (R)-2,3-Dihydroxy-3-methylbutanoate <=> 3-Methyl-2-oxobutanoic acid + H2O (R04441, EC 4.2.1.9). Catalysed by dihydroxy-acid dehydratase: ilvD (NCTC11432_05100).
Step 5: 3-Methyl-2-oxobutanoic acid <=> L-Valine. L-Valine + 2-Oxoglutarate <=> 3-Methyl-2-oxobutanoic acid + L-Glutamate (R01214, EC 2.6.1.42). Catalysed by branched-chain amino acid aminotransferase: ilvK (NCTC11432_00293), ilvE (NCTC11432_05099).
Step 6: New starting compound: 2-Oxobutanoate <=> (S)-2-Aceto-2-hydroxybutanoate. Pyruvate + 2-Oxobutanoate <=> (S)-2-Aceto-2-hydroxybutanoate + CO2 (R08648, EC 2.2.1.6). Catalysed by acetolactate synthase I/II/III large subunit: ilvB; acetolactate synthase I/III small subunit: ilvH.
Step 7: (S)-2-Aceto-2-hydroxybutanoate <=> (R)-3-Hydroxy-3-methyl-2-oxopentanoate (R05069, EC 1.1.1.86). Catalysed by ketol-acid reductoisomerase: ilvC.
Step 8: (R)-3-Hydroxy-3-methyl-2-oxopentanoate => (R)-2,3-Dihydroxy-3-methylpentanoate. (R)-2,3-Dihydroxy-3-methylpentanoate + NADP+ <=> (R)-3-Hydroxy-3-methyl-2-oxopentanoate + NADPH + H+ (R05068, EC 1.1.1.86). Catalysed by ketol-acid reductoisomerase: ilvC.
Step 9: (R)-2,3-Dihydroxy-3-methylpentanoate <=> (S)-3-Methyl-2-oxopentanoic acid. (R)-2,3-Dihydroxy-3-methylpentanoate <=> (S)-3-Methyl-2-oxopentanoic acid + H2O (R05070, EC 4.2.1.9). Catalysed by dihydroxy-acid dehydratase: ilvD.
Step 10: (S)-3-Methyl-2-oxopentanoic acid <=> L-Isoleucine. L-Isoleucine + 2-Oxoglutarate <=> (S)-3-Methyl-2-oxopentanoic acid + L-Glutamate (R02199, EC 2.6.1.42). Catalysed by branched-chain amino acid aminotransferase: ilvK, ilvE.

Reaction sequence 6:
Step 1: 5-Phospho-alpha-D-ribose 1-diphosphate + L-Glutamine <=> 5-Phosphoribosylamine. 5-Phosphoribosylamine + Diphosphate + L-Glutamate <=> L-Glutamine + 5-Phospho-alpha-D-ribose 1-diphosphate + H2O (R01072, EC 2.4.2.14). Catalysed by amidophosphoribosyltransferase: purF (NCTC11432_00602).
Step 2: 5-Phosphoribosylamine <=> 5'-Phosphoribosylglycinamide. ATP + 5-Phosphoribosylamine + Glycine <=> ADP + Orthophosphate + 5'-Phosphoribosylglycinamide (R04144, EC 6.3.4.13). Catalysed by phosphoribosylamine---glycine ligase: purD (NCTC11432_00030).
Step 3: 5'-Phosphoribosylglycinamide <=> 5'-Phosphoribosyl-N-formylglycinamide. 10-Formyltetrahydrofolate + 5'-Phosphoribosylglycinamide <=> Tetrahydrofolate + 5'-Phosphoribosyl-N-formylglycinamide (R04325, EC 2.1.2.2). Catalysed by phosphoribosylglycinamide formyltransferase 1: purN (NCTC11432_00028).
Step 4: 5'-Phosphoribosyl-N-formylglycinamide <=> 2-(Formamido)-N1-(5'-phosphoribosyl)acetamidine. ATP + 5'-Phosphoribosyl-N-formylglycinamide + L-Glutamine + H2O <=> ADP + Orthophosphate + 2-(Formamido)-N1-(5'-phosphoribosyl)acetamidine + L-Glutamate (R04463, EC 6.3.5.3). Catalysed by phosphoribosylformylglycinamidine synthase: purL (NCTC11432_01670).
Step 5: 2-(Formamido)-N1-(5'-phosphoribosyl)acetamidine <=> Aminoimidazole ribotide. ATP + 2-(Formamido)-N1-(5'-phosphoribosyl)acetamidine <=> ADP + Orthophosphate + Aminoimidazole ribotide (R04208, EC 6.3.3.1). Catalysed by phosphoribosylformylglycinamidine cyclo-ligase: purM (NCTC11432_00027).
Step 6: Aminoimidazole ribotide <=> 5-Carboxyamino-1-(5-phospho-D-ribosyl)imidazole. ATP + Aminoimidazole ribotide + HCO3- <=> ADP + Orthophosphate + 5-Carboxyamino-1-(5-phospho-D-ribosyl)imidazole (R07404, EC 6.3.4.18). Catalysed by 5-(carboxyamino)imidazole ribonucleotide synthase: purK (NCTC11432_01943).
Step 7: 5-Carboxyamino-1-(5-phospho-D-ribosyl)imidazole <=> 1-(5-Phospho-D-ribosyl)-5-amino-4-imidazolecarboxylate (R07405, EC 5.4.99.18). Catalysed by 5-(carboxyamino)imidazole ribonucleotide mutase: purE (NCTC11432_01939).
Step 8: 1-(5-Phospho-D-ribosyl)-5-amino-4-imidazolecarboxylate <=> 1-(5'-Phosphoribosyl)-5-amino-4-(N-succinocarboxamide)-imidazole. ATP + 1-(5-Phospho-D-ribosyl)-5-amino-4-imidazolecarboxylate + L-Aspartate <=> ADP + Orthophosphate + 1-(5'-Phosphoribosyl)-5-amino-4-(N-succinocarboxamide)-imidazole (R04591, EC 6.3.2.6). Catalysed by phosphoribosylaminoimidazole-succinocarboxamide synthase: purC (NCTC11432_00601).
Step 9: 1-(5'-Phosphoribosyl)-5-amino-4-(N-succinocarboxamide)-imidazole <=> 1-(5'-Phosphoribosyl)-5-amino-4-imidazolecarboxamide. 1-(5'-Phosphoribosyl)-5-amino-4-(N-succinocarboxamide)-imidazole <=> Fumarate + 1-(5'-Phosphoribosyl)-5-amino-4-imidazolecarboxamide (R04559, EC 4.3.2.2). Catalysed by adenylosuccinate lyase: purB (NCTC11432_01672).
Step 10: 1-(5'-Phosphoribosyl)-5-amino-4-imidazolecarboxamide <=> 1-(5'-Phosphoribosyl)-5-formamido-4-imidazolecarboxamide. 10-Formyltetrahydrofolate + 1-(5'-Phosphoribosyl)-5-amino-4-imidazolecarboxamide <=> Tetrahydrofolate + 1-(5'-Phosphoribosyl)-5-formamido-4-imidazolecarboxamide (R04560, EC 2.1.2.3). Catalysed by phosphoribosylaminoimidazolecarboxamide formyltransferase / IMP cyclohydrolase: purH (NCTC11432_00029).
Step 11: 1-(5'-Phosphoribosyl)-5-formamido-4-imidazolecarboxamide <=> IMP. IMP + H2O <=> 1-(5'-Phosphoribosyl)-5-formamido-4-imidazolecarboxamide (R01127, EC 3.5.4.10). Catalysed by phosphoribosylaminoimidazolecarboxamide formyltransferase / IMP cyclohydrolase: purH.

Reaction sequence 7:
Step 1: 5-Phospho-alpha-D-ribose 1-diphosphate <=> 1-(5-Phospho-D-ribosyl)-ATP. 1-(5-Phospho-D-ribosyl)-ATP + Diphosphate <=> ATP + 5-Phospho-alpha-D-ribose 1-diphosphate (R01071, EC 2.4.2.17). Catalysed by ATP phosphoribosyltransferase: hisG (NCTC11432_00559).
Step 2: 1-(5-Phospho-D-ribosyl)-ATP <=> Phosphoribosyl-AMP. 1-(5-Phospho-D-ribosyl)-ATP + H2O <=> Phosphoribosyl-AMP + Diphosphate (R04035, EC 3.6.1.31). Catalysed by phosphoribosyl-AMP cyclohydrolase / phosphoribosyl-ATP pyrophosphohydrolase: hisE (NCTC11432_00567).
Step 3: Phosphoribosyl-AMP <=> 5-(5-Phospho-D-ribosylaminoformimino)-1-(5-phosphoribosyl)-imidazole-4-carboxamide. Phosphoribosyl-AMP + H2O <=> 5-(5-Phospho-D-ribosylaminoformimino)-1-(5-phosphoribosyl)-imidazole-4-carboxamide (R04037, EC 3.5.4.19). Catalysed by phosphoribosyl-AMP cyclohydrolase / phosphoribosyl-ATP pyrophosphohydrolase: hisE.
Step 4: 5-(5-Phospho-D-ribosylaminoformimino)-1-(5-phosphoribosyl)-imidazole-4-carboxamide <=> N-(5'-Phospho-D-1'-ribulosylformimino)-5-amino-1-(5''-phospho-D-ribosyl)-4-imidazolecarboxamide (R04640, EC 5.3.1.16). Catalysed by phosphoribosylformimino-5-aminoimidazole carboxamide ribotide isomerase: hisA (NCTC11432_00565).
Step 5: N-(5'-Phospho-D-1'-ribulosylformimino)-5-amino-1-(5''-phospho-D-ribosyl)-4-imidazolecarboxamide <=> D-erythro-1-(Imidazol-4-yl)glycerol 3-phosphate. N-(5'-Phospho-D-1'-ribulosylformimino)-5-amino-1-(5''-phospho-D-ribosyl)-4-imidazolecarboxamide + L-Glutamine <=> D-erythro-1-(Imidazol-4-yl)glycerol 3-phosphate + 1-(5'-Phosphoribosyl)-5-amino-4-imidazolecarboxamide + L-Glutamate (R04558, EC 4.3.2.10). Catalysed by imidazole glycerol-phosphate synthase subunit HisF: hisF_1 (NCTC11432_00566), hisF_2 (NCTC11432_02313); imidazole glycerol-phosphate synthase subunit HisH: hisH (NCTC11432_00564), hisH1 (NCTC11432_02314).
Step 6: D-erythro-1-(Imidazol-4-yl)glycerol 3-phosphate <=> 3-(Imidazol-4-yl)-2-oxopropyl phosphate. D-erythro-1-(Imidazol-4-yl)glycerol 3-phosphate <=> 3-(Imidazol-4-yl)-2-oxopropyl phosphate + H2O (R03457, EC 4.2.1.19). Catalysed by imidazoleglycerol-phosphate dehydratase / histidinol-phosphatase: hisB (NCTC11432_00563).
Step 7: 3-(Imidazol-4-yl)-2-oxopropyl phosphate <=> L-Histidinol phosphate. L-Histidinol phosphate + 2-Oxoglutarate <=> 3-(Imidazol-4-yl)-2-oxopropyl phosphate + L-Glutamate (R03243, EC 2.6.1.9). Catalysed by histidinol-phosphate aminotransferase: hisC_1 (NCTC11432_00561).

Name of this pathway: Metabolic pathways - Chryseobacterium gleum
KEGG pathway cgle01100
Class: Pathway map
